One subsystem of AGORA2 Streptococcus agalactiae MRI Z1 214, a genome-scale metabolic model of Streptococcus agalactiae MRI Z1 214, version 2.01: 8 reactions and 8 genes.

reaction | equation | compartment | EC | gene rule | PMID
Erythrose 4-phosphate dehydrogenase | D-Erythrose 4-phosphate + Water + Nicotinamide adenine dinucleotide <=> 4-Phospho-D-erythronate + 2 proton + Nicotinamide adenine dinucleotide - reduced | cytosol | 1.2.1.72 | 1154877.3.1038.peg | -
Erythronate 4-phosphate (4per) dehydrogenase | 4-Phospho-D-erythronate + Nicotinamide adenine dinucleotide <=> proton + Nicotinamide adenine dinucleotide - reduced + 2-Oxo-3-hydroxy-4-phosphobutanoate | cytosol | 1.1.1.290 | 1154877.3.1476_4.peg | -
O-Phospho-4-hydroxy-L-threonine:2-oxoglutarate aminotransferase | L-glutamate + 2-Oxo-3-hydroxy-4-phosphobutanoate <=> 2-Oxoglutarate + O-Phospho-4-hydroxy-L-threonine | cytosol | 2.6.1.52 | 1154877.3.1474.peg | -
4-Hydroxy-L-threonine synthase | Water + O-Phospho-4-hydroxy-L-threonine => 4-Hydroxy-L-threonine + hydrogenphosphate | cytosol | 4.2.3.1 | WP_001029131.1 or SAG0162_RS15820 | -
Pyridoxine biosynthesis glutamine amidotransferase | Glyceraldehyde 3-phosphate + L-glutamine + D-ribulose 5-phosphate(2-) => L-glutamate + 3 Water + proton + hydrogenphosphate + Pyridoxal 5-phosphate | cytosol | 2.4.2.- | - | -
Pyridoxamine Kinase | ATP + Pyridoxamine => ADP + proton + Pyridoxamine 5-phosphate | cytosol | 2.7.1.35 | SAG0162_RS22150 or WP_001220331.1 | -
Pyridoxal Kinase | ATP + Pyridoxal => ADP + proton + Pyridoxal 5-phosphate | cytosol | 2.7.1.35 | 1154877.3.1354_12.peg | -
Pyridoxine Kinase | ATP + Pyridoxine => ADP + proton + Pyridoxine 5-phosphate | cytosol | 2.7.1.35 | SAG0162_RS22150 or WP_001220331.1 | -

Subsystem: Vitamin B6 metabolism